L-arginine biosynthesis II (acetyl cycle) in Bifidobacterium adolescentis
Subsystem of protein (wtscott31/megasphaera-mjr8396c-gem), a genome-scale metabolic model of Bifidobacterium adolescentis. It holds 10 reactions and 9 genes.

- H2O + 2 ATP + L-Glutamine + H2CO3 → Phosphate + 2 H+ + 2 ADP + L-Glutamate + Carbamoylphosphate in the cytosol. hydrogen-carbonate:L-glutamine amido-ligase (ADP-forming, carbamate-phosphorylating) (EC 6.3.5.5), encoded by WP_003808613.1 and WP_038444281.1.
- L-Glutamate + Acetyl-CoA → H+ + CoA + N-Acetyl-L-glutamate in the cytosol. Acetyl-CoA:L-glutamate N-acetyltransferase (EC 2.3.1.1), encoded by WP_035010903.1 or WP_038444554.1.
- ATP + N-Acetyl-L-glutamate ⇌ ADP + n-acetylglutamyl-phosphate in the cytosol. ATP:N-acetyl-L-glutamate 5-phosphotransferase (EC 2.7.2.8), encoded by WP_038444552.1.
- Phosphate + NADP + 2-Acetamido-5-oxopentanoate ⇌ H+ + NADPH + n-acetylglutamyl-phosphate in the cytosol. N-acetyl-L-glutamate-5-semialdehyde:NADP+ 5-oxidoreductase (phosphrylating) (EC 1.2.1.38), encoded by WP_026645968.1.
- L-Glutamate + N-Acetylornithine → N-Acetyl-L-glutamate + Ornithine in the cytosol. N2-Acetyl-L-ornithine:L-glutamate N-acetyltransferase (EC 2.3.1.35), encoded by WP_038444554.1.
- Carbamoylphosphate + Ornithine → Phosphate + H+ + Citrulline in the cytosol. Carbamoyl-phosphate:L-ornithine carbamoyltransferase (EC 2.1.3.3), encoded by WP_011743279.1.
- ATP + L-Aspartate + Citrulline → PPi + 2 H+ + AMP + L-Argininosuccinate in the cytosol. L-Citrulline:L-aspartate ligase (AMP-forming) (EC 6.3.4.5), encoded by WP_011743278.1.
- L-Argininosuccinate ⇌ Fumarate + L-Arginine in the cytosol. 2-(Nomega-L-arginino)succinate arginine-lyase (fumarate-forming) (EC 4.3.2.1), encoded by WP_035010903.1.
- 2-Oxoglutarate + N-Acetylornithine ⇌ L-Glutamate + 2-Acetamido-5-oxopentanoate in the cytosol. N2-Acetyl-L-ornithine:2-oxoglutarate aminotransferase (EC 2.6.1.11), encoded by WP_033499814.1.
- 2 ATP + NH3 + H2CO3 → Phosphate + 2 H+ + 2 ADP + Carbamoylphosphate in the cytosol. rxn07456 (EC 6.3.5.5), encoded by WP_003808613.1 and WP_038444281.1.